Model Exported from COBRA Toolbox (emilpaulitz/PCM): Riboflavin metabolism
Organism: an organism or community that the file does not name
16 reactions and 5 genes.

- NADP+ + FADH2 + 0.447453 prot_standard -> NADPH + FAD; Flavin adenine dinucleotide + H+, proton in the chloroplast. FADH2:NADP+ oxidoreductase (reversible) (EC 1.5.1.30, 1.5.1.45), no gene assigned. Added for modeling purpose. Some way of activating FAD must be present
- H2O, water + FAD; Flavin adenine dinucleotide + 3.06131e-06 prot_G00614 -> Adenosine 5-monophosphate + FMN; Riboflavin-5-phosphate + 2 H+, proton in the chloroplast. FAD nucleotidohydrolase; 3.6.1.18, encoded by ATZin9_2G42140.
- Adenosine 5-triphosphate + FMN; Riboflavin-5-phosphate + H+, proton + 0.447453 prot_standard -> Diphosphate, Pyrophosphate + FAD; Flavin adenine dinucleotide in the chloroplast. FAD synthase; 2.7.7.2, no gene assigned.
- NADPH + FAD; Flavin adenine dinucleotide + H+, proton + 0.447453 prot_standard -> NADP+ + FADH2 in the chloroplast. FADH2:NADP+ oxidoreductase (EC 1.5.1.30, 1.5.1.45), no gene assigned. Added for modeling purpose. Some way of activating FAD must be present
- 2 Orthophosphate + Formate + H+, proton + 2,5-Diamino-6-(5-phospho-D-ribosylamino)pyrimidin-4(3H)-one + 0.0316512 prot_G01560 -> 4 H2O, water + Guanosine triphosphate in the chloroplast. GTP 7,8-8,9-dihydrolase (diphosphate-forming) (reversible) (EC 3.5.4.25), encoded by ATZin9_5G62350.
- 4 H2O, water + Guanosine triphosphate + 0.0316512 prot_G01560 -> 2 Orthophosphate + Formate + H+, proton + 2,5-Diamino-6-(5-phospho-D-ribosylamino)pyrimidin-4(3H)-one in the chloroplast. GTP 7,8-8,9-dihydrolase (diphosphate-forming) (EC 3.5.4.25), encoded by ATZin9_5G62350.
- Adenosine 5-triphosphate + H+, proton + Riboflavin + 0.447453 prot_standard -> Adenosine 5-diphosphate + FMN; Riboflavin-5-phosphate in the chloroplast. riboflavin kinase; 2.7.1.26, no gene assigned.
- NADPH + H+, proton + 5-Amino-6-(5'-phosphoribosylamino)uracil + 1.67493 prot_G00971 -> NADP+ + 5-Amino-6-(5'-phospho-D-ribitylamino)uracil in the chloroplast. aminodioxyphosphoribosylaminopyrimidine reductase; 1.1.1.193, encoded by ATZin9_4G28470.
- H2O, water + 5-Amino-6-(5'-phospho-D-ribitylamino)uracil + 3.51895 prot_G01021 -> Orthophosphate + 2 H+, proton + 5-Amino-6-(1-D-ribitylamino)uracil in the chloroplast. 5-amino-6-(5-phospho-D-ribitylamino)uracil phosphohydrolase (EC 3.1.3.104), encoded by ATZin9_4G19320.
- H2O, water + H+, proton + 2,5-Diamino-6-(5-phospho-D-ribosylamino)pyrimidin-4(3H)-one + 2.45614 prot_G00971 -> 5-Amino-6-(5'-phosphoribosylamino)uracil + Ammonia in the chloroplast. diaminohydroxyphosphoribosylaminopyrimidine deaminase; 3.5.4.26, encoded by ATZin9_4G28470.
- 2 H2O, water + Orthophosphate + 2 H+, proton + 6,7-Dimethyl-8-(D-ribityl)lumazine + 0.447453 prot_standard -> 5-Amino-6-(1-D-ribitylamino)uracil + L-3,4-Dihydroxybutan-2-one 4-phosphate in the chloroplast. lumazine synthase; 2.5.1.78 (reversible), no gene assigned.
- 5-Amino-6-(1-D-ribitylamino)uracil + L-3,4-Dihydroxybutan-2-one 4-phosphate + 0.447453 prot_standard -> 2 H2O, water + Orthophosphate + 2 H+, proton + 6,7-Dimethyl-8-(D-ribityl)lumazine in the chloroplast. lumazine synthase; 2.5.1.78, no gene assigned.
- Orthophosphate + 2 H+, proton + 5-Amino-6-(1-D-ribitylamino)uracil + 3.51895 prot_G01021 -> H2O, water + 5-Amino-6-(5'-phospho-D-ribitylamino)uracil in the chloroplast. 5-amino-6-(5-phospho-D-ribitylamino)uracil phosphohydrolase (reversible) (EC 3.1.3.104), encoded by ATZin9_4G19320.
- H+, proton + Ribulose 5-phosphate + 1.95333 prot_G01560 -> Formate + L-3,4-Dihydroxybutan-2-one 4-phosphate in the chloroplast. D-ribulose 5-phosphate formate-lyase (L-3,4-dihydroxybutan-2-one 4-phosphate-forming) (EC 4.1.99.12), encoded by ATZin9_5G62350.
- 2 6,7-Dimethyl-8-(D-ribityl)lumazine + 250.093 prot_G00489 -> Riboflavin + 5-Amino-6-(1-D-ribitylamino)uracil in the chloroplast. riboflavin synthase; 2.5.1.9, encoded by ATZin9_2G21770.
- Riboflavin [chloroplast] -> Riboflavin [cytosol]. riboflavin transporter, no gene assigned. Riboflavin produced in chloroplasts and metabolized in plastid, cytosol, mitochondrion according to Sandoval et al 2008 ( 10.1074/jbc.M803416200 )